Pseudomonas_E_yamanorum_MAG_02_testmultiplegenomes (TheMEMOLab/SalmonMicrobialGenomeAtlas_SMGA): Reactions with no subsystem (part 3 of 3)
Organism: an organism or community that the file does not name
290 reactions and 244 genes.

- H+ + NADP+ + Reduced ferredoxin → NADPH + Oxidized ferredoxin in the cytosol. Ferredoxin NADP plus oxidoreductase (EC 1.18.1.2), encoded by Pseudomonas_E_yamanorum_MAG_02__testmultiplegenomes.RAST.CDS.3315 or Pseudomonas_E_yamanorum_MAG_02__testmultiplegenomes.RAST.CDS.2514.
- (R)-3-hydroxy-cis-dodec-5-enoyl-[acyl-carrier protein] ⇌ H2O + Trans-3-cis-5-dodecenoyl-[acyl-carrier protein] in the cytosol. 3 hydroxyacyl acyl carrier protein dehydratase n C12 1 (EC 4.2.1.61), encoded by Pseudomonas_E_yamanorum_MAG_02__testmultiplegenomes.RAST.CDS.2373 or Pseudomonas_E_yamanorum_MAG_02__testmultiplegenomes.RAST.CDS.4981.
- (R)-3-hydroxy-cis-myristol-7-eoyl-[acyl-carrier protein] ⇌ H2O + Trans-3-cis-7-myristoleoyl-[acyl-carrier protein] in the cytosol. 3 hydroxyacyl acyl carrier protein dehydratase n C14 1 (EC 4.2.1.61), encoded by Pseudomonas_E_yamanorum_MAG_02__testmultiplegenomes.RAST.CDS.4981 or Pseudomonas_E_yamanorum_MAG_02__testmultiplegenomes.RAST.CDS.2373.
- (R)-3-hydroxy-cis-palm-9-eoyl-[acyl-carrier protein] ⇌ H2O + Trans-3-cis-9-palmitoleoyl-[acyl-carrier protein] in the cytosol. 3 hydroxyacyl acyl carrier protein dehydratase n C16 1 (EC 4.2.1.61), encoded by Pseudomonas_E_yamanorum_MAG_02__testmultiplegenomes.RAST.CDS.2373.
- (R)-3-hydroxy-cis-vacc-11-enoyl-[acyl-carrier protein] ⇌ H2O + Trans-3-cis-11-vacceoyl-[acyl-carrier protein] in the cytosol. 3 hydroxyacyl acyl carrier protein dehydratase n C18 1 (EC 4.2.1.61), encoded by Pseudomonas_E_yamanorum_MAG_02__testmultiplegenomes.RAST.CDS.2373.
- (3R)-3-Hydroxyacyl-[acyl-carrier protein] ⇌ H2O + But-2-enoyl-[acyl-carrier protein] in the cytosol. 3 hydroxyacyl acyl carrier protein dehydratase n C4 0 (EC 4.2.1.58), encoded by Pseudomonas_E_yamanorum_MAG_02__testmultiplegenomes.RAST.CDS.2373.
- H2O + N-Acetyl-D-glucosamine(anhydrous)N-Acetylmuramyl-tripeptide ⇌ L-alanine-D-glutamate-meso-2,6-diaminoheptanedioate + N-Acetyl-D-glucosamine(anhydrous)N-Acetylmuramic acid in the cytosol. N Acetyl D glucosamineanhydrousN Acetylmuramyl tripeptide amidase periplasm, encoded by Pseudomonas_E_yamanorum_MAG_02__testmultiplegenomes.RAST.CDS.3844 or (Pseudomonas_E_yamanorum_MAG_02__testmultiplegenomes.RAST.CDS.3844 or Pseudomonas_E_yamanorum_MAG_02__testmultiplegenomes.RAST.CDS.95 or Pseudomonas_E_yamanorum_MAG_02__testmultiplegenomes.RAST.CDS.227 or Pseudomonas_E_yamanorum_MAG_02__testmultiplegenomes.RAST.CDS.3885).
- H2O + 1,6-anhydrous-N-Acetylmuramyl-tripeptide ⇌ L-alanine-D-glutamate-meso-2,6-diaminoheptanedioate + 1,6-anhydrous-N-Acetylmuramate in the cytosol. anhydrous N Acetylmuramyl tripeptide amidase, encoded by Pseudomonas_E_yamanorum_MAG_02__testmultiplegenomes.RAST.CDS.3844 or (Pseudomonas_E_yamanorum_MAG_02__testmultiplegenomes.RAST.CDS.3844 or Pseudomonas_E_yamanorum_MAG_02__testmultiplegenomes.RAST.CDS.227 or Pseudomonas_E_yamanorum_MAG_02__testmultiplegenomes.RAST.CDS.95 or Pseudomonas_E_yamanorum_MAG_02__testmultiplegenomes.RAST.CDS.3885).
- H2O + 1,6-anhydrous-N-Acetylmuramyl-tetrapeptide ⇌ 1,6-anhydrous-N-Acetylmuramate + L-alanine-D-glutamate-meso-2,6-diaminoheptanedioate-D-alanine in the cytosol. anhydrous N Acetylmuramyl tetrapeptide amidase, encoded by Pseudomonas_E_yamanorum_MAG_02__testmultiplegenomes.RAST.CDS.3844 or (Pseudomonas_E_yamanorum_MAG_02__testmultiplegenomes.RAST.CDS.3885 or Pseudomonas_E_yamanorum_MAG_02__testmultiplegenomes.RAST.CDS.227 or Pseudomonas_E_yamanorum_MAG_02__testmultiplegenomes.RAST.CDS.95 or Pseudomonas_E_yamanorum_MAG_02__testmultiplegenomes.RAST.CDS.3844).
- ATP + UDP-N-acetylmuramate + L-alanine-D-glutamate-meso-2,6-diaminoheptanedioate-D-alanine → H+ + ADP + Phosphate + UDP-N-acetylmuramoyl-L-alanyl-D-gamma-glutamyl-meso-2,6-diaminopimelate-D-alanine in the cytosol. UDP N acetylmuramate L alanyl gamma D glutamyl meso diaminopimelate D alanine ligase, encoded by Pseudomonas_E_yamanorum_MAG_02__testmultiplegenomes.RAST.CDS.1726 or Pseudomonas_E_yamanorum_MAG_02__testmultiplegenomes.RAST.CDS.1339.
- H2O + ATP + 1,6-anhydrous-N-Acetylmuramate → ADP + N-acetylmuramate 6-phosphate in the cytosol. 1 6 anhydrous N Acetylmuramate kinase, encoded by Pseudomonas_E_yamanorum_MAG_02__testmultiplegenomes.RAST.CDS.4888.
- H2O + NAD+ + 5-amino-1-(5-phospho-D-ribosyl)imidazole ⇌ 4 H+ + NADH + 2 Formate + 4-Amino-2-methyl-5-phosphomethylpyrimidine in the cytosol. 4 amino 2 methyl 5 phosphomethylpyrimidine synthetase, encoded by Pseudomonas_E_yamanorum_MAG_02__testmultiplegenomes.RAST.CDS.1061 or Pseudomonas_E_yamanorum_MAG_02__testmultiplegenomes.RAST.CDS.3250.
- H2O + P1,P5-Bis(5'-adenosyl) pentaphosphate ⇌ ATP + ADP in the cytosol. P1 P5 bis5 adenosylpentaphosphate nucleotidohydrolase ATP forming (EC 3.6.1.61), encoded by Pseudomonas_E_yamanorum_MAG_02__testmultiplegenomes.RAST.CDS.107.
- ATP + 1,2-Diacyl-sn-glycerol (didodecanoyl, n-C12:0) → ADP + 1,2-didodecanoyl-sn-glycerol 3-phosphate in the cytosol. diacylglycerol kinase n C12 0 (EC 2.7.1.107), encoded by Pseudomonas_E_yamanorum_MAG_02__testmultiplegenomes.RAST.CDS.2512.
- CTP + 1,2-didodecanoyl-sn-glycerol 3-phosphate → H+ + Diphosphate + CDP-1,2-didodecanoylglycerol in the cytosol. CDP diacylglycerol synthetase n C12 0 (EC 2.7.7.41), encoded by Pseudomonas_E_yamanorum_MAG_02__testmultiplegenomes.RAST.CDS.4987.
- H2O + CDP-1,2-didodecanoylglycerol → H+ + CMP + 1,2-didodecanoyl-sn-glycerol 3-phosphate in the cytosol. CDP Diacylglycerol pyrophostatase n C12 0 (EC 3.6.1.26), encoded by Pseudomonas_E_yamanorum_MAG_02__testmultiplegenomes.RAST.CDS.246.
- ATP + 1,2-Diacyl-sn-glycerol (ditetradecanoyl, n-C14:0) → ADP + 1,2-ditetradecanoyl-sn-glycerol 3-phosphate in the cytosol. diacylglycerol kinase n C14 0 (EC 2.7.1.107), encoded by Pseudomonas_E_yamanorum_MAG_02__testmultiplegenomes.RAST.CDS.2512.
- ATP + 1,2-Diacyl-sn-glycerol (ditetradec-7-enoyl, n-C14:1) → ADP + 1,2-ditetradec-7-enoyl-sn-glycerol 3-phosphate in the cytosol. diacylglycerol kinase n C14 1 (EC 2.7.1.107), encoded by Pseudomonas_E_yamanorum_MAG_02__testmultiplegenomes.RAST.CDS.2512.
- CTP + 1,2-ditetradec-7-enoyl-sn-glycerol 3-phosphate → H+ + Diphosphate + CDP-1,2-ditetradec-7-enoylglycerol in the cytosol. CDP diacylglycerol synthetase n C14 1 (EC 2.7.7.41), encoded by Pseudomonas_E_yamanorum_MAG_02__testmultiplegenomes.RAST.CDS.4987.
- H2O + CDP-1,2-ditetradec-7-enoylglycerol → H+ + CMP + 1,2-ditetradec-7-enoyl-sn-glycerol 3-phosphate in the cytosol. CDP Diacylglycerol pyrophostatase n C14 1 (EC 3.6.1.26), encoded by Pseudomonas_E_yamanorum_MAG_02__testmultiplegenomes.RAST.CDS.246.
- ATP + 1,2-Diacyl-sn-glycerol (dihexadecanoyl, n-C16:0) → ADP + 1,2-dihexadecanoyl-sn-glycerol 3-phosphate in the cytosol. diacylglycerol kinase n C16 0 (EC 2.7.1.107), encoded by Pseudomonas_E_yamanorum_MAG_02__testmultiplegenomes.RAST.CDS.2512.
- CTP + 1,2-dihexadecanoyl-sn-glycerol 3-phosphate → H+ + Diphosphate + CDP-1,2-dihexadecanoylglycerol in the cytosol. CDP diacylglycerol synthetase n C16 0 (EC 2.7.7.41), encoded by Pseudomonas_E_yamanorum_MAG_02__testmultiplegenomes.RAST.CDS.4987.
- H2O + CDP-1,2-dihexadecanoylglycerol → H+ + CMP + 1,2-dihexadecanoyl-sn-glycerol 3-phosphate in the cytosol. CDP Diacylglycerol pyrophostatase n C16 0 (EC 3.6.1.26), encoded by Pseudomonas_E_yamanorum_MAG_02__testmultiplegenomes.RAST.CDS.246.
- ATP + 1,2-Diacyl-sn-glycerol (dihexadec-9-enoyl, n-C16:1) → ADP + 1,2-dihexadec-9-enoyl-sn-glycerol 3-phosphate in the cytosol. diacylglycerol kinase n C16 1 (EC 2.7.1.107), encoded by Pseudomonas_E_yamanorum_MAG_02__testmultiplegenomes.RAST.CDS.2512.
- CTP + 1,2-dihexadec-9-enoyl-sn-glycerol 3-phosphate → H+ + Diphosphate + CDP-1,2-dihexadec-9-enoylglycerol in the cytosol. CDP diacylglycerol synthetase n C16 1 (EC 2.7.7.41), encoded by Pseudomonas_E_yamanorum_MAG_02__testmultiplegenomes.RAST.CDS.4987.
- H2O + CDP-1,2-dihexadec-9-enoylglycerol → H+ + CMP + 1,2-dihexadec-9-enoyl-sn-glycerol 3-phosphate in the cytosol. CDP Diacylglycerol pyrophostatase n C16 1 (EC 3.6.1.26), encoded by Pseudomonas_E_yamanorum_MAG_02__testmultiplegenomes.RAST.CDS.246.
- ATP + 1,2-Diacyl-sn-glycerol (dioctadecanoyl, n-C18:0) → ADP + 1,2-dioctadecanoyl-sn-glycerol 3-phosphate in the cytosol. diacylglycerol kinase n C18 0 (EC 2.7.1.107), encoded by Pseudomonas_E_yamanorum_MAG_02__testmultiplegenomes.RAST.CDS.2512.
- ATP + 1-deoxy-D-xylulose → H+ + ADP + 1-deoxy-D-xylulose 5-phosphate in the cytosol. RXN0 382c (EC 2.7.1.-), encoded by Pseudomonas_E_yamanorum_MAG_02__testmultiplegenomes.RAST.CDS.377.
- H2O + Tetradecenoyl-CoA;(2E)-Tetradecenoyl-CoA → 2 H+ + CoA + Tetradecenoate (n-C14:1) in the cytosol. fatty acid CoA thioesterase tetradecenoate, encoded by Pseudomonas_E_yamanorum_MAG_02__testmultiplegenomes.RAST.CDS.2091.
- O2 + Reduced FMN + Isethionic acid → H2O + H+ + FMN + Sulfite + Glycolaldehyde in the cytosol. RXN 13418c (EC 1.14.14.5), encoded by Pseudomonas_E_yamanorum_MAG_02__testmultiplegenomes.RAST.CDS.1173 or Pseudomonas_E_yamanorum_MAG_02__testmultiplegenomes.RAST.CDS.845 or Pseudomonas_E_yamanorum_MAG_02__testmultiplegenomes.RAST.CDS.4772 or Pseudomonas_E_yamanorum_MAG_02__testmultiplegenomes.RAST.CDS.5229.
- O2 + Reduced FMN + Ethanesulfonate → H2O + H+ + FMN + Acetaldehyde + Sulfite in the cytosol. FMNH2 dependent monooxygenase ethanesulfonate, encoded by Pseudomonas_E_yamanorum_MAG_02__testmultiplegenomes.RAST.CDS.5229 or Pseudomonas_E_yamanorum_MAG_02__testmultiplegenomes.RAST.CDS.1173 or Pseudomonas_E_yamanorum_MAG_02__testmultiplegenomes.RAST.CDS.4772 or Pseudomonas_E_yamanorum_MAG_02__testmultiplegenomes.RAST.CDS.845.
- O2 + Reduced FMN + Butanesulfonate → H2O + H+ + FMN + Sulfite + Butanal in the cytosol. FMNH2 dependent monooxygenase butanesulfonate (EC 1.14.14.5), encoded by Pseudomonas_E_yamanorum_MAG_02__testmultiplegenomes.RAST.CDS.5229 or Pseudomonas_E_yamanorum_MAG_02__testmultiplegenomes.RAST.CDS.845 or Pseudomonas_E_yamanorum_MAG_02__testmultiplegenomes.RAST.CDS.4772 or Pseudomonas_E_yamanorum_MAG_02__testmultiplegenomes.RAST.CDS.1173.
- O2 + Reduced FMN + Sulfoacetate → H2O + H+ + FMN + Glyoxylate + Sulfite in the cytosol. FMNH2 dependent monooxygenase sulfoacetate, encoded by Pseudomonas_E_yamanorum_MAG_02__testmultiplegenomes.RAST.CDS.5229 or Pseudomonas_E_yamanorum_MAG_02__testmultiplegenomes.RAST.CDS.845 or Pseudomonas_E_yamanorum_MAG_02__testmultiplegenomes.RAST.CDS.4772 or Pseudomonas_E_yamanorum_MAG_02__testmultiplegenomes.RAST.CDS.1173.
- H2O + NAD+ + Glyoxylate ⇌ 2 H+ + NADH + Oxalate in the cytosol. aldehyde dehydrogenase glyoxylate NAD, encoded by Pseudomonas_E_yamanorum_MAG_02__testmultiplegenomes.RAST.CDS.254 or Pseudomonas_E_yamanorum_MAG_02__testmultiplegenomes.RAST.CDS.1424 or Pseudomonas_E_yamanorum_MAG_02__testmultiplegenomes.RAST.CDS.2426 or Pseudomonas_E_yamanorum_MAG_02__testmultiplegenomes.RAST.CDS.2626 or Pseudomonas_E_yamanorum_MAG_02__testmultiplegenomes.RAST.CDS.2797 or Pseudomonas_E_yamanorum_MAG_02__testmultiplegenomes.RAST.CDS.2431 or Pseudomonas_E_yamanorum_MAG_02__testmultiplegenomes.RAST.CDS.1624 or Pseudomonas_E_yamanorum_MAG_02__testmultiplegenomes.RAST.CDS.829.
- Ammonium + Glyoxylate → H2O + imogly in the cytosol. RXN 13329c, encoded by unknown gene.
- Enterochelin + Iron (Fe3+) → Fe-enterobactin in the extracellular space. enterobactin FeIII binding spontaneous, encoded by unknown gene.
- Fumarate + 2-Demethylmenaquinol 8 → Succinate + 2-Demethylmenaquinone 8 in the cytosol. fumarate reductase (EC 1.3.99.1), encoded by unknown gene.
- H2O + gppppg ⇌ 2 GDP in the cytosol. Gp4G hydrolase, encoded by Pseudomonas_E_yamanorum_MAG_02__testmultiplegenomes.RAST.CDS.107.
- ATP + Heptosyl-heptosyl-kdo2-lipidA → 4 H+ + ADP + Phospho-heptosyl-heptosyl-kdo2-lipidA in the cytosol. LPS heptose kinase I LPS core synthesis, encoded by Pseudomonas_E_yamanorum_MAG_02__testmultiplegenomes.RAST.CDS.5383.
- ADP-L-glycero-D-manno-heptose + Phospho-heptosyl-heptosyl-kdo2-lipidA → ADP + Heptosyl-phospho-heptosyl-heptosyl-kdo2-lipidA in the cytosol. heptosyltransferase III LPS core synthesis, encoded by unknown gene.
- ATP + Heptosyl-phospho-heptosyl-heptosyl-kdo2-lipidA → H+ + ADP + Phospho-heptosyl-phospho-heptosyl-heptosyl-kdo2-lipidA in the cytosol. LPS heptose kinase II LPS core synthesis, encoded by unknown gene.
- CMP-3-deoxy-D-manno-octulosonate + Phospho-heptosyl-phospho-heptosyl-heptosyl-kdo2-lipidA → H+ + CMP + Kdo-phospho-heptosyl-phospho-heptosyl-heptosyl-kdo2-lipidA in the cytosol. 3 deoxy D manno octulosonic acid transferase III LPS core biosynthesis, encoded by unknown gene.
- 4 H+ + DTDP-L-rhamnose + Kdo-phospho-heptosyl-phospho-heptosyl-heptosyl-kdo2-lipidA → DTDP + Inner core oligosaccharide lipid A (E coli) in the cytosol. rhamnosyltransferase I LPS core biosynthesis, encoded by unknown gene.
- UDPglucose + Inner core oligosaccharide lipid A (E coli) → 4 H+ + UDP + Glucosyl-inner core oligosaccharide lipid A in the cytosol. glucosyltransferase I LPS core synthesis, encoded by unknown gene.
- UDPglucose + Glucosyl-inner core oligosaccharide lipid A → UDP + Galactosyl-glucosyl-inner core oligosaccharide lipid A in the cytosol. galactosyltransferase I LPS core synthesis, encoded by unknown gene.
- UDPglucose + Galactosyl-glucosyl-inner core oligosaccharide lipid A → UDP + Glucosyl-galactosyl-glucosyl-inner core oligosaccharide lipid A in the cytosol. glucosyltransferase II LPS core synthesis, encoded by unknown gene.
- UDPglucose + Glucosyl-galactosyl-glucosyl-inner core oligosaccharide lipid A → UDP + Glucosyl-glucosyl-galactosyl-glucosyl-inner core oligosaccharide lipid A in the cytosol. glucosyltransferase III LPS core synthesis, encoded by unknown gene.
- ADP-L-glycero-D-manno-heptose + Glucosyl-glucosyl-galactosyl-glucosyl-inner core oligosaccharide lipid A → ADP + Core oligosaccharide lipid A in the cytosol. heptosyltransferase IV LPS core synthesis, encoded by unknown gene.
- L-Lactate + Ubiquinone-8 → Pyruvate + Ubiquinol-8 in the cytosol. lactate oxidation (EC 1.1.2.3), encoded by Pseudomonas_E_yamanorum_MAG_02__testmultiplegenomes.RAST.CDS.3621.
- L-Lactate + Menaquinone 8 → Pyruvate + Menaquinol 8 in the cytosol. L Lactate dehydrogenase menaquinone (EC 1.1.2.3), encoded by Pseudomonas_E_yamanorum_MAG_02__testmultiplegenomes.RAST.CDS.3621.
- H2O + 2-tetradec-7-enoyl-sn-glycerol 3-phosphate → 2 H+ + Glycerol 3-phosphate + Tetradecenoate (n-C14:1) in the cytosol. Lysophospholipase L2 2 acylglycerophosphotidate n C14 1 (EC 3.1.1.5), encoded by Pseudomonas_E_yamanorum_MAG_02__testmultiplegenomes.RAST.CDS.3213 or Pseudomonas_E_yamanorum_MAG_02__testmultiplegenomes.RAST.CDS.352.
- H2O + 2-Acyl-sn-glycero-3-phosphoethanolamine (n-C14:1) → H+ + Sn-Glycero-3-phosphoethanolamine + Tetradecenoate (n-C14:1) in the cytosol. Lysophospholipase L2 2 acylglycerophosphoethanolamine n C14 1 (EC 3.1.1.5), encoded by Pseudomonas_E_yamanorum_MAG_02__testmultiplegenomes.RAST.CDS.352 or Pseudomonas_E_yamanorum_MAG_02__testmultiplegenomes.RAST.CDS.3213.
- H2O + 2-Acyl-sn-glycero-3-phosphoglycerol (n-C14:1) → H+ + Tetradecenoate (n-C14:1) + Glycerophosphoglycerol in the cytosol. Lysophospholipase L2 2 acylglycerophosphoglycerol n C14 1 (EC 3.1.1.5), encoded by Pseudomonas_E_yamanorum_MAG_02__testmultiplegenomes.RAST.CDS.352 or Pseudomonas_E_yamanorum_MAG_02__testmultiplegenomes.RAST.CDS.3213.
- H2O + Two disacharide linked murein units, pentapeptide crosslinked tetrapeptide (A2pm->D-ala) (middle of chain) ⇌ D-Alanine + Two disacharide linked murein units, tetrapeptide corsslinked tetrapeptide (A2pm->D-ala) (middle of chain) in the cytosol. murein D D carboxypeptidase murein5px4p periplasm (EC 3.4.16.4), encoded by Pseudomonas_E_yamanorum_MAG_02__testmultiplegenomes.RAST.CDS.968 or Pseudomonas_E_yamanorum_MAG_02__testmultiplegenomes.RAST.CDS.2357 or Pseudomonas_E_yamanorum_MAG_02__testmultiplegenomes.RAST.CDS.3987 or Pseudomonas_E_yamanorum_MAG_02__testmultiplegenomes.RAST.CDS.348.
- H2O + Two linked disacharide pentapeptide and tetrapeptide murein units (uncrosslinked, middle of chain) ⇌ D-Alanine + Two linked disacharide tetrapeptide murein units (uncrosslinked, middle of chain) in the cytosol. murein D D carboxypeptidase murein5p4p periplasm (EC 3.4.16.4), encoded by Pseudomonas_E_yamanorum_MAG_02__testmultiplegenomes.RAST.CDS.2357 or Pseudomonas_E_yamanorum_MAG_02__testmultiplegenomes.RAST.CDS.968 or Pseudomonas_E_yamanorum_MAG_02__testmultiplegenomes.RAST.CDS.348 or Pseudomonas_E_yamanorum_MAG_02__testmultiplegenomes.RAST.CDS.3987.
- H2O + Three disacharide linked murein units (tetrapeptide crosslinked tetrapeptide (A2pm->D-ala) & tetrapeptide corsslinked tetrapeptide (A2pm->D-ala)) (middle of chain) ⇌ Three disacharide linked murein units (tetrapeptide crosslinked tetrapeptide (A2pm->D-ala), one uncrosslinked tetrapaptide) (middle of chain) in the cytosol. murein D D endopeptidase murein4px4px4p periplasm, encoded by Pseudomonas_E_yamanorum_MAG_02__testmultiplegenomes.RAST.CDS.348 or Pseudomonas_E_yamanorum_MAG_02__testmultiplegenomes.RAST.CDS.3987 or Pseudomonas_E_yamanorum_MAG_02__testmultiplegenomes.RAST.CDS.2357 or Pseudomonas_E_yamanorum_MAG_02__testmultiplegenomes.RAST.CDS.968.
- L-Malate + Menaquinone 8 → Oxaloacetate + Menaquinol 8 in the cytosol. Malate dehydrogenase menaquinone 8 as acceptor (EC 1.1.99.16), encoded by Pseudomonas_E_yamanorum_MAG_02__testmultiplegenomes.RAST.CDS.4661 or Pseudomonas_E_yamanorum_MAG_02__testmultiplegenomes.RAST.CDS.1275.
- H2O + DTTP → 2 H+ + Diphosphate + DTMP in the cytosol. RXN0 5107c (EC 3.6.1.-), encoded by Pseudomonas_E_yamanorum_MAG_02__testmultiplegenomes.RAST.CDS.151.
- H2O + ATP + GTP + Sulfate → H+ + Phosphate + Diphosphate + GDP + Adenosine 5'-phosphosulfate in the cytosol. Sulfate adenyltransferase, encoded by (Pseudomonas_E_yamanorum_MAG_02__testmultiplegenomes.RAST.CDS.1734 or Pseudomonas_E_yamanorum_MAG_02__testmultiplegenomes.RAST.CDS.344) and Pseudomonas_E_yamanorum_MAG_02__testmultiplegenomes.RAST.CDS.1735.
- H+ + GMP + DATP ⇌ GDP + DADP in the cytosol. Guanylate kinase, encoded by Pseudomonas_E_yamanorum_MAG_02__testmultiplegenomes.RAST.CDS.146.
- NAD+ + DTTP → H+ + NADP+ + DTDP in the cytosol. NAD kinase dTTP (EC 2.7.1.23), encoded by Pseudomonas_E_yamanorum_MAG_02__testmultiplegenomes.RAST.CDS.282.
- ATP + 12dihdglyc ⇌ ADP + pai17 in the cytosol. isoheptadecanoyl Diacylglycerol kinase (EC 2.7.1.107), encoded by Pseudomonas_E_yamanorum_MAG_02__testmultiplegenomes.RAST.CDS.2512.
- CTP + pai17 → H+ + Diphosphate + cdpdihpdecg in the cytosol. isoheptadecanoyl phosphatidate cytidylyltransferase (EC 2.7.7.41), encoded by Pseudomonas_E_yamanorum_MAG_02__testmultiplegenomes.RAST.CDS.4987.
- ATP + 12daihdglyc ⇌ ADP + paai17 in the cytosol. anteisoheptadecanoyl Diacylglycerol kinase (EC 2.7.1.107), encoded by Pseudomonas_E_yamanorum_MAG_02__testmultiplegenomes.RAST.CDS.2512.
- CTP + paai17 → H+ + Diphosphate + cdpdaihpdecg in the cytosol. anteisoheptadecanoyl phosphatidate cytidylyltransferase (EC 2.7.7.41), encoded by Pseudomonas_E_yamanorum_MAG_02__testmultiplegenomes.RAST.CDS.4987.
- ATP + 12ditdglyc ⇌ ADP + pai14 in the cytosol. isotetradecanoyl Diacylglycerol kinase (EC 2.7.1.107), encoded by Pseudomonas_E_yamanorum_MAG_02__testmultiplegenomes.RAST.CDS.2512.
- CTP + pai14 → H+ + Diphosphate + cdpditdecg in the cytosol. isotetradecanoyl phosphatidate cytidylyltransferase (EC 2.7.7.41), encoded by Pseudomonas_E_yamanorum_MAG_02__testmultiplegenomes.RAST.CDS.4987.
- ATP + 12dipdglyc ⇌ ADP + pai15 in the cytosol. isopentadecanoyl Diacylglycerol kinase (EC 2.7.1.107), encoded by Pseudomonas_E_yamanorum_MAG_02__testmultiplegenomes.RAST.CDS.2512.
- CTP + pai15 → H+ + Diphosphate + cdpdipdecg in the cytosol. isopentadecanoyl phosphatidate cytidylyltransferase (EC 2.7.7.41), encoded by Pseudomonas_E_yamanorum_MAG_02__testmultiplegenomes.RAST.CDS.4987.
- ATP + 12daipdglyc ⇌ ADP + paai15 in the cytosol. anteisopentadecanoyl Diacylglycerol kinase (EC 2.7.1.107), encoded by Pseudomonas_E_yamanorum_MAG_02__testmultiplegenomes.RAST.CDS.2512.
- CTP + paai15 → H+ + Diphosphate + cdpdaipdecg in the cytosol. anteisopentadecanoyl phosphatidate cytidylyltransferase (EC 2.7.7.41), encoded by Pseudomonas_E_yamanorum_MAG_02__testmultiplegenomes.RAST.CDS.4987.
- ATP + 12dixdglyc → ADP + pai16 in the cytosol. isohexadecanoyl Diacylglycerol kinase (EC 2.7.1.107), encoded by Pseudomonas_E_yamanorum_MAG_02__testmultiplegenomes.RAST.CDS.2512.
- CTP + pai16 → H+ + Diphosphate + cdpdihdecg in the cytosol. isohexadecanoyl phosphatidate cytidylyltransferase (EC 2.7.7.41), encoded by Pseudomonas_E_yamanorum_MAG_02__testmultiplegenomes.RAST.CDS.4987.
- Succinic semialdehyde + Isochorismate → Pyruvate + 2-Succinyl-6-hydroxy-2,4-cyclohexadiene-1-carboxylate in the cytosol. 2 succinyl 6 hydroxy 2 4 cyclohexadiene 1 carboxylate synthase, encoded by unknown gene.
- NAD+ + O-Phospho-4-hydroxy-L-threonine → CO2 + NADH + 3a2opp in the cytosol. 4 phosphonooxythreonine NAD oxidoreductase (EC 1.1.1.262), encoded by Pseudomonas_E_yamanorum_MAG_02__testmultiplegenomes.RAST.CDS.2781.
- S-Adenosyl-L-methionine + thglu → H+ + S-Adenosyl-L-homocysteine + 5mthglu in the cytosol. Methyltransferase (EC 2.1.1.-), encoded by Pseudomonas_E_yamanorum_MAG_02__testmultiplegenomes.RAST.CDS.585 or Pseudomonas_E_yamanorum_MAG_02__testmultiplegenomes.RAST.CDS.4210.
- Isopentenyl diphosphate + All-trans-Heptaprenyl diphosphate → H+ + Diphosphate + All-trans-Octaprenyl diphosphate in the cytosol. R05611 (EC 2.5.1.-), encoded by unknown gene.
- O2 + 2 2-Octaprenylphenol → 2 2-Octaprenyl-6-hydroxyphenol in the cytosol. 2 octaprenylphenol hydroxylase, encoded by unknown gene.
- H2O + Glycylproline → Glycine + L-Proline in the cytosol. methionyl aminopeptidase, encoded by Pseudomonas_E_yamanorum_MAG_02__testmultiplegenomes.RAST.CDS.4994 or Pseudomonas_E_yamanorum_MAG_02__testmultiplegenomes.RAST.CDS.3440 or Pseudomonas_E_yamanorum_MAG_02__testmultiplegenomes.RAST.CDS.1087 or Pseudomonas_E_yamanorum_MAG_02__testmultiplegenomes.RAST.CDS.5372.
- L-Proline + Ubiquinone-8 → H+ + 1-Pyrroline-5-carboxylate + Ubiquinol-8 in the cytosol. proline oxidase (EC 1.5.1.2), encoded by Pseudomonas_E_yamanorum_MAG_02__testmultiplegenomes.RAST.CDS.939 or Pseudomonas_E_yamanorum_MAG_02__testmultiplegenomes.RAST.CDS.2898.
- H2O + L alaninylleucine → L-Alanine + L-Leucine in the cytosol. RXN0 6979c (EC 3.4.13.18), encoded by Pseudomonas_E_yamanorum_MAG_02__testmultiplegenomes.RAST.CDS.4994 or Pseudomonas_E_yamanorum_MAG_02__testmultiplegenomes.RAST.CDS.3440 or Pseudomonas_E_yamanorum_MAG_02__testmultiplegenomes.RAST.CDS.1087 or Pseudomonas_E_yamanorum_MAG_02__testmultiplegenomes.RAST.CDS.5372.
- → proteinsynth in the cytosol. Protein biosynthesis, encoded by (Pseudomonas_E_yamanorum_MAG_02__testmultiplegenomes.RAST.CDS.3541 and Pseudomonas_E_yamanorum_MAG_02__testmultiplegenomes.RAST.CDS.3570 and Pseudomonas_E_yamanorum_MAG_02__testmultiplegenomes.RAST.CDS.3546 and Pseudomonas_E_yamanorum_MAG_02__testmultiplegenomes.RAST.CDS.3667 and Pseudomonas_E_yamanorum_MAG_02__testmultiplegenomes.RAST.CDS.93 and Pseudomonas_E_yamanorum_MAG_02__testmultiplegenomes.RAST.CDS.3543 and Pseudomonas_E_yamanorum_MAG_02__testmultiplegenomes.RAST.CDS.5058 and Pseudomonas_E_yamanorum_MAG_02__testmultiplegenomes.RAST.CDS.1994 and Pseudomonas_E_yamanorum_MAG_02__testmultiplegenomes.RAST.CDS.3569 and Pseudomonas_E_yamanorum_MAG_02__testmultiplegenomes.RAST.CDS.1108 and Pseudomonas_E_yamanorum_MAG_02__testmultiplegenomes.RAST.CDS.3661 and Pseudomonas_E_yamanorum_MAG_02__testmultiplegenomes.RAST.CDS.3544 and Pseudomonas_E_yamanorum_MAG_02__testmultiplegenomes.RAST.CDS.3558 and Pseudomonas_E_yamanorum_MAG_02__testmultiplegenomes.RAST.CDS.3559 and Pseudomonas_E_yamanorum_MAG_02__testmultiplegenomes.RAST.CDS.4886 and Pseudomonas_E_yamanorum_MAG_02__testmultiplegenomes.RAST.CDS.329 and Pseudomonas_E_yamanorum_MAG_02__testmultiplegenomes.RAST.CDS.3557 and Pseudomonas_E_yamanorum_MAG_02__testmultiplegenomes.RAST.CDS.3239 and Pseudomonas_E_yamanorum_MAG_02__testmultiplegenomes.RAST.CDS.1993 and Pseudomonas_E_yamanorum_MAG_02__testmultiplegenomes.RAST.CDS.4992 and Pseudomonas_E_yamanorum_MAG_02__testmultiplegenomes.RAST.CDS.3555 and Pseudomonas_E_yamanorum_MAG_02__testmultiplegenomes.RAST.CDS.3542 and Pseudomonas_E_yamanorum_MAG_02__testmultiplegenomes.RAST.CDS.519 and Pseudomonas_E_yamanorum_MAG_02__testmultiplegenomes.RAST.CDS.5144 and Pseudomonas_E_yamanorum_MAG_02__testmultiplegenomes.RAST.CDS.48 and Pseudomonas_E_yamanorum_MAG_02__testmultiplegenomes.RAST.CDS.3290 and Pseudomonas_E_yamanorum_MAG_02__testmultiplegenomes.RAST.CDS.3549 and Pseudomonas_E_yamanorum_MAG_02__testmultiplegenomes.RAST.CDS.3128 and Pseudomonas_E_yamanorum_MAG_02__testmultiplegenomes.RAST.CDS.3565 and Pseudomonas_E_yamanorum_MAG_02__testmultiplegenomes.RAST.CDS.3537 and Pseudomonas_E_yamanorum_MAG_02__testmultiplegenomes.RAST.CDS.5368 and Pseudomonas_E_yamanorum_MAG_02__testmultiplegenomes.RAST.CDS.3538 and Pseudomonas_E_yamanorum_MAG_02__testmultiplegenomes.RAST.CDS.3343 and Pseudomonas_E_yamanorum_MAG_02__testmultiplegenomes.RAST.CDS.3344 and Pseudomonas_E_yamanorum_MAG_02__testmultiplegenomes.RAST.CDS.3552 and Pseudomonas_E_yamanorum_MAG_02__testmultiplegenomes.RAST.CDS.3554 and Pseudomonas_E_yamanorum_MAG_02__testmultiplegenomes.RAST.CDS.3236 and (Pseudomonas_E_yamanorum_MAG_02__testmultiplegenomes.RAST.CDS.63 or Pseudomonas_E_yamanorum_MAG_02__testmultiplegenomes.RAST.CDS.5057) and Pseudomonas_E_yamanorum_MAG_02__testmultiplegenomes.RAST.CDS.3534 and Pseudomonas_E_yamanorum_MAG_02__testmultiplegenomes.RAST.CDS.3666 and Pseudomonas_E_yamanorum_MAG_02__testmultiplegenomes.RAST.CDS.3553 and Pseudomonas_E_yamanorum_MAG_02__testmultiplegenomes.RAST.CDS.1989 and Pseudomonas_E_yamanorum_MAG_02__testmultiplegenomes.RAST.CDS.3548 and Pseudomonas_E_yamanorum_MAG_02__testmultiplegenomes.RAST.CDS.3547 and Pseudomonas_E_yamanorum_MAG_02__testmultiplegenomes.RAST.CDS.3561 and Pseudomonas_E_yamanorum_MAG_02__testmultiplegenomes.RAST.CDS.3556 and (Pseudomonas_E_yamanorum_MAG_02__testmultiplegenomes.RAST.CDS.330 or Pseudomonas_E_yamanorum_MAG_02__testmultiplegenomes.RAST.CDS.4358) and Pseudomonas_E_yamanorum_MAG_02__testmultiplegenomes.RAST.CDS.3066 and Pseudomonas_E_yamanorum_MAG_02__testmultiplegenomes.RAST.CDS.3560 and Pseudomonas_E_yamanorum_MAG_02__testmultiplegenomes.RAST.CDS.414 and Pseudomonas_E_yamanorum_MAG_02__testmultiplegenomes.RAST.CDS.413 and Pseudomonas_E_yamanorum_MAG_02__testmultiplegenomes.RAST.CDS.3350 and Pseudomonas_E_yamanorum_MAG_02__testmultiplegenomes.RAST.CDS.4095 and Pseudomonas_E_yamanorum_MAG_02__testmultiplegenomes.RAST.CDS.3421 and Pseudomonas_E_yamanorum_MAG_02__testmultiplegenomes.RAST.CDS.3539 and Pseudomonas_E_yamanorum_MAG_02__testmultiplegenomes.RAST.CDS.5328 and Pseudomonas_E_yamanorum_MAG_02__testmultiplegenomes.RAST.CDS.5147 and Pseudomonas_E_yamanorum_MAG_02__testmultiplegenomes.RAST.CDS.3564 and Pseudomonas_E_yamanorum_MAG_02__testmultiplegenomes.RAST.CDS.3053 and Pseudomonas_E_yamanorum_MAG_02__testmultiplegenomes.RAST.CDS.5313 and Pseudomonas_E_yamanorum_MAG_02__testmultiplegenomes.RAST.CDS.4533 and Pseudomonas_E_yamanorum_MAG_02__testmultiplegenomes.RAST.CDS.1986 and Pseudomonas_E_yamanorum_MAG_02__testmultiplegenomes.RAST.CDS.3545 and Pseudomonas_E_yamanorum_MAG_02__testmultiplegenomes.RAST.CDS.3550 and Pseudomonas_E_yamanorum_MAG_02__testmultiplegenomes.RAST.CDS.3237 and Pseudomonas_E_yamanorum_MAG_02__testmultiplegenomes.RAST.CDS.3536 and Pseudomonas_E_yamanorum_MAG_02__testmultiplegenomes.RAST.CDS.3551 and Pseudomonas_E_yamanorum_MAG_02__testmultiplegenomes.RAST.CDS.5059) or Pseudomonas_E_yamanorum_MAG_02__testmultiplegenomes.RAST.CDS.4975 or Pseudomonas_E_yamanorum_MAG_02__testmultiplegenomes.RAST.CDS.4509 or Pseudomonas_E_yamanorum_MAG_02__testmultiplegenomes.RAST.CDS.3571 or Pseudomonas_E_yamanorum_MAG_02__testmultiplegenomes.RAST.CDS.3568.
- → dnarep in the cytosol. DNA replication, encoded by Pseudomonas_E_yamanorum_MAG_02__testmultiplegenomes.RAST.CDS.75 or ((Pseudomonas_E_yamanorum_MAG_02__testmultiplegenomes.RAST.CDS.1367 or Pseudomonas_E_yamanorum_MAG_02__testmultiplegenomes.RAST.CDS.4914) and Pseudomonas_E_yamanorum_MAG_02__testmultiplegenomes.RAST.CDS.3067 and Pseudomonas_E_yamanorum_MAG_02__testmultiplegenomes.RAST.CDS.4977 and Pseudomonas_E_yamanorum_MAG_02__testmultiplegenomes.RAST.CDS.3938 and (Pseudomonas_E_yamanorum_MAG_02__testmultiplegenomes.RAST.CDS.3939 or Pseudomonas_E_yamanorum_MAG_02__testmultiplegenomes.RAST.CDS.2907) and Pseudomonas_E_yamanorum_MAG_02__testmultiplegenomes.RAST.CDS.5088 and Pseudomonas_E_yamanorum_MAG_02__testmultiplegenomes.RAST.CDS.4624 and Pseudomonas_E_yamanorum_MAG_02__testmultiplegenomes.RAST.CDS.2283 and Pseudomonas_E_yamanorum_MAG_02__testmultiplegenomes.RAST.CDS.3529 and Pseudomonas_E_yamanorum_MAG_02__testmultiplegenomes.RAST.CDS.3335 and Pseudomonas_E_yamanorum_MAG_02__testmultiplegenomes.RAST.CDS.3333) or Pseudomonas_E_yamanorum_MAG_02__testmultiplegenomes.RAST.CDS.2096 or Pseudomonas_E_yamanorum_MAG_02__testmultiplegenomes.RAST.CDS.5371 or (Pseudomonas_E_yamanorum_MAG_02__testmultiplegenomes.RAST.CDS.94 or Pseudomonas_E_yamanorum_MAG_02__testmultiplegenomes.RAST.CDS.328).
- → rnatrans in the cytosol. RNA transcription, encoded by Pseudomonas_E_yamanorum_MAG_02__testmultiplegenomes.RAST.CDS.3065 and (Pseudomonas_E_yamanorum_MAG_02__testmultiplegenomes.RAST.CDS.3567 or Pseudomonas_E_yamanorum_MAG_02__testmultiplegenomes.RAST.CDS.3566) and Pseudomonas_E_yamanorum_MAG_02__testmultiplegenomes.RAST.CDS.327 and (Pseudomonas_E_yamanorum_MAG_02__testmultiplegenomes.RAST.CDS.3566 or Pseudomonas_E_yamanorum_MAG_02__testmultiplegenomes.RAST.CDS.3567) and Pseudomonas_E_yamanorum_MAG_02__testmultiplegenomes.RAST.CDS.3535 and Pseudomonas_E_yamanorum_MAG_02__testmultiplegenomes.RAST.CDS.5377.
- 3 (2,3-Dihydroxybenzoyl)adenylate + 3 L-seryl-AMP ⇌ 9 H+ + 6 AMP + Enterochelin in the cytosol. enterochelin synthase, encoded by Pseudomonas_E_yamanorum_MAG_02__testmultiplegenomes.RAST.CDS.2635.
- 2 ATP + Reduced-Flavoproteins + 2 Cbi(II) ⇌ 3 H+ + 2 Inorganic triphosphate + 2 Adenosyl cobinamide + Oxidized-Flavoproteins in the cytosol. R_rxn42230 (EC 2.5.1.17), encoded by Pseudomonas_E_yamanorum_MAG_02__testmultiplegenomes.RAST.CDS.4108 or Pseudomonas_E_yamanorum_MAG_02__testmultiplegenomes.RAST.CDS.808.
- H2O + Inorganic triphosphate → 2 H+ + Phosphate + Diphosphate in the cytosol. Triphosphate phosphohydrolase (EC 3.6.1.1, 3.6.1.25), encoded by Pseudomonas_E_yamanorum_MAG_02__testmultiplegenomes.RAST.CDS.2008.
- AMP + Inorganic triphosphate ⇌ ADP + Diphosphate in the cytosol. adenylate kinase Inorganic triphosphate, encoded by Pseudomonas_E_yamanorum_MAG_02__testmultiplegenomes.RAST.CDS.2530 or Pseudomonas_E_yamanorum_MAG_02__testmultiplegenomes.RAST.CDS.4344.
- ATP + Bicarbonate + Holocarboxylase (biotin covalent bound to Lys residue of apoC) → H+ + ADP + Phosphate + Apocarboxylase (Lys residue) in the cytosol. biotin carboxyl carrier protein carbon dioxide ligase ADP forming (EC 6.3.4.14), encoded by Pseudomonas_E_yamanorum_MAG_02__testmultiplegenomes.RAST.CDS.3576 and Pseudomonas_E_yamanorum_MAG_02__testmultiplegenomes.RAST.CDS.2112.
- Acetyl-CoA + Apocarboxylase (Lys residue) → Malonyl CoA + Holocarboxylase (biotin covalent bound to Lys residue of apoC) in the cytosol. Acetyl CoA carbon dioxide ligase ADP forming (EC 6.4.1.2), encoded by Pseudomonas_E_yamanorum_MAG_02__testmultiplegenomes.RAST.CDS.366 and Pseudomonas_E_yamanorum_MAG_02__testmultiplegenomes.RAST.CDS.4976.